Path2Models BMID000000142294: Arginine and proline metabolism
Organism: Methanolobus psychrophilus R15
27 reactions and 22 genes.
The model assigns no subsystems; reactions are grouped by the KEGG pathway of their KEGG reaction, so a group may be only a fragment of its pathway. Arrows are two-way because the pipeline did not curate directions.

- L-argininium(1+) + fumarate(2-) <-> (N(omega)-L-arginino)succinate(1-) in the intracellular. 2-(Nomega-L-arginino)succinate arginine-lyase (fumarate-forming) (EC 4.3.2.1), encoded by Mpsy_0048.
- H(+) + diphosphate(3-) + AMP + (N(omega)-L-arginino)succinate(1-) <-> L-citrulline zwitterion + ATP + L-aspartate(1-) in the intracellular. L-Citrulline:L-aspartate ligase (AMP-forming) (EC 6.3.4.5), encoded by Mpsy_2933.
- H(+) + L-citrulline zwitterion + phosphate <-> L-ornithinium(1+) + carbamoyl phosphate(2-) in the intracellular. Carbamoyl-phosphate:L-ornithine carbamoyltransferase (EC 2.1.3.3), encoded by Mpsy_1079.
- L-ornithinium(1+) + N-acetyl-L-glutamate(2-) <-> N(2)-acetyl-L-ornithine zwitterion + L-glutamate in the intracellular. N2-Acetyl-L-ornithine:L-glutamate N-acetyltransferase (EC 2.3.1.35), encoded by Mpsy_1165.
- 2-oxoglutarate + N(2)-acetyl-L-ornithine zwitterion <-> 2-acetamido-5-oxopentanoate + L-glutamate in the intracellular. N2-Acetyl-L-ornithine:2-oxoglutarate aminotransferase (EC 2.6.1.11), encoded by Mpsy_2324.
- H(+) + N-acetyl-L-gamma-glutamyl phosphate(3-) + NADPH <-> 2-acetamido-5-oxopentanoate + NADP(+) + phosphate in the intracellular. N-acetyl-L-glutamate-5-semialdehyde:NADP+ 5-oxidoreductase (phosphrylating) (EC 1.2.1.38), encoded by Mpsy_1164.
- H2O + NADP(+) + L-glutamate <-> H(+) + NH4(+) + 2-oxoglutarate + NADPH in the intracellular. L-Glutamate:NADP+ oxidoreductase (deaminating) (EC 1.4.1.13, 1.4.1.2, 1.4.1.3, 1.4.1.4), encoded by Mpsy_0945 or Mpsy_1624 or Mpsy_2379 or Mpsy_2918.
- H2O + NAD(+) + L-glutamate <-> H(+) + NADH(2-) + NH4(+) + 2-oxoglutarate in the intracellular. L-glutamate:NAD+ oxidoreductase (deaminating) (EC 1.4.1.2, 1.4.1.3, 1.4.1.4), encoded by Mpsy_0945 or Mpsy_1624 or Mpsy_2379 or Mpsy_2918.
- 2-oxoglutarate + 4-hydroxy-L-glutamate(1-) <-> L-glutamate + D-4-hydroxy-2-oxoglutarate in the intracellular. L-erythro-4-hydroxyglutamate:2-oxoglutarate aminotransferase (EC 2.6.1.1, 2.6.1.23), encoded by Mpsy_1624 or Mpsy_2918.
- 4-hydroxy-L-glutamate(1-) + oxaloacetate <-> D-4-hydroxy-2-oxoglutarate + D-aspartate(1-) in the intracellular. D-Aspartate:2-oxoglutarate aminotransferase (EC 2.6.1.21), encoded by Mpsy_1624 or Mpsy_2918.
- H(+) + L-glutamine zwitterion + ADP + phosphate <-> NH4(+) + ATP + L-glutamate in the intracellular. L-Glutamate:ammonia ligase (ADP-forming) (EC 6.3.1.2), encoded by Mpsy_1369 or Mpsy_1375.
- H(+) + CoA + N-acetyl-L-glutamate(2-) <-> acetyl-CoA(4-) + L-glutamate in the intracellular. acetyl-CoA:L-glutamate N-acetyltransferase (EC 2.1.4.1, 2.3.1.1), encoded by Mpsy_1165 or Mpsy_1378 or Mpsy_2078.
- ATP + L-glutamate <-> L-gamma-glutamyl phosphate(2-) + ADP in the intracellular. ATP:L-glutamate 5-phosphotransferase (EC 2.7.2.11), encoded by Mpsy_1152.
- H(+) + L-gamma-glutamyl phosphate(2-) + NADPH <-> L-glutamic 5-semialdehyde zwitterion + NADP(+) + phosphate in the intracellular. L-glutamate-5-semialdehyde:NADP+ 5-oxidoreductase (phosphorylating) (EC 1.2.1.41), encoded by Mpsy_1151.
- 2 H(+) + (S)-1-pyrroline-5-carboxylate + NADPH <-> L-proline + NADP(+) in the intracellular. L-Proline:NADP+ 5-oxidoreductase (EC 1.5.1.2), encoded by Mpsy_2072.
- H(+) + H(+) + NADPH + 1-pyrroline-3-hydroxy-5-carboxylate <-> NADP(+) + trans-4-hydroxy-L-proline zwitterion in the intracellular. trans-4-Hydroxy-L-proline:NADP+ 5-oxidoreductase (EC 1.5.1.12, 1.5.1.2), encoded by Mpsy_2072.
- H(+) + H(+) + NADH(2-) + 1-pyrroline-3-hydroxy-5-carboxylate <-> NAD(+) + trans-4-hydroxy-L-proline zwitterion in the intracellular. trans-4-Hydroxy-L-proline:NAD+ 5-oxidoreductase (EC 1.5.1.12, 1.5.1.2), encoded by Mpsy_2072.
- H(+) + FADH2 + 1-pyrroline-3-hydroxy-5-carboxylate <-> trans-4-hydroxy-L-proline zwitterion + FAD in the intracellular. trans-4-Hydroxy-L-proline:(acceptor) oxidoreductase (EC 1.5.-.-, 1.5.1.12, 1.5.99.8), encoded by Mpsy_2072.
- H(+) + H(+) + NADH(2-) + (S)-1-pyrroline-5-carboxylate <-> L-proline + NAD(+) in the intracellular. L-Proline:NAD+ 5-oxidoreductase (EC 1.5.1.2, 1.5.99.8), encoded by Mpsy_2072.
- L-ornithinium(1+) <-> L-proline + NH4(+) in the intracellular. L-ornithine ammonia-lyase (cyclizing; L-proline-forming) (EC 4.3.1.12), encoded by Mpsy_2850.
- H2O + L-glutamine zwitterion <-> NH4(+) + L-glutamate in the intracellular. L-Glutamine amidohydrolase (EC 1.4.1.13, 1.4.7.1, 3.5.1.2, 3.5.1.38, 4.3.3.6, 6.3.5.4, 6.3.5.5), encoded by Mpsy_1369 or Mpsy_1375.
- H(+) + AH2 + (S)-1-pyrroline-5-carboxylate <-> L-proline + an oxidized electron acceptor in the intracellular. L-proline:(acceptor) oxidoreductase (EC 1.5.99.8), encoded by Mpsy_2072.
- H2O + N(2)-acetyl-L-ornithine zwitterion <-> L-ornithinium(1+) + acetate in the intracellular. N2-Acetyl-L-ornithine amidohydrolase (EC 3.5.1.14, 3.5.1.16), encoded by Mpsy_1165.
- H(+) + L-ornithinium(1+) <-> putrescine + CO(2) in the intracellular. L-ornithine carboxy-lyase (putrescine-forming) (EC 4.1.1.17), encoded by Mpsy_0332.
- H(+) + L-argininium(1+) <-> CO(2) + agmatinium(2+) in the intracellular. L-arginine carboxy-lyase (agmatine-forming) (EC 4.1.1.19), encoded by Mpsy_3111.
- H2O + agmatinium(2+) <-> urea + putrescine in the intracellular. Agmatine amidinohydrolase (EC 3.5.3.11), encoded by Mpsy_1580.
- ATP + N-acetyl-L-glutamate(2-) <-> N-acetyl-L-gamma-glutamyl phosphate(3-) + ADP in the intracellular. ATP:N-acetyl-L-glutamate 5-phosphotransferase (EC 2.7.2.8), encoded by Mpsy_1385.

Genes: Mpsy_2933, Mpsy_0048, Mpsy_0945, Mpsy_1624, Mpsy_2379, Mpsy_2918, Mpsy_1369, Mpsy_1375, Mpsy_1079, Mpsy_1165, Mpsy_1378, Mpsy_2078, Mpsy_1385, Mpsy_1164, Mpsy_2324, Mpsy_2072, Mpsy_3111, Mpsy_1580, Mpsy_0332, Mpsy_1152, Mpsy_1151, Mpsy_2850